One subsystem of G61_gf (liaochen1988/Deep_learning_metabolomics_Sergei), a genome-scale metabolic model of an organism or community that the file does not name: 7 reactions and 1 gene.
The model file names no subsystems; reactions are grouped by the subsystem or pathway that their identifiers have in BiGG, VMH, KEGG or MetaCyc, so a group may be only a fragment of its pathway.

- Alpha-D-Ribose 5-phosphate <-> D-Ribulose 5-phosphate in the cytosol. Ribose-5-phosphate isomerase (EC 5.3.1.6), encoded by GCOGNHGI_01426.
- D-Ribulose 5-phosphate <-> D-Xylulose 5-phosphate in the cytosol. Ribulose 5-phosphate 3-epimerase (EC 5.1.3.1), no gene assigned.
- Alpha-D-Ribose 5-phosphate + D-Xylulose 5-phosphate <-> Glyceraldehyde 3-phosphate + Sedoheptulose 7-phosphate in the cytosol. Transketolase (EC 2.2.1.1), no gene assigned.
- D-Erythrose 4-phosphate + D-Xylulose 5-phosphate <-> D-Fructose 6-phosphate + Glyceraldehyde 3-phosphate in the cytosol. Transketolase (EC 2.2.1.1), no gene assigned.
- Glyceraldehyde 3-phosphate + Sedoheptulose 7-phosphate <-> D-Erythrose 4-phosphate + D-Fructose 6-phosphate in the cytosol. Transaldolase (EC 2.2.1.2), no gene assigned.
- Sedoheptulose 1,7-bisphosphate <-> Dihydroxyacetone phosphate + D-Erythrose 4-phosphate in the cytosol. Sedoheptulose 1,7-bisphosphate D-glyceraldehyde-3-phosphate-lyase (EC 4.1.2.13), no gene assigned.
- ATP + Sedoheptulose 7-phosphate -> ADP + H+ + Sedoheptulose 1,7-bisphosphate in the cytosol. Phosphofructokinase (s7p) (EC 2.7.1.11), no gene assigned.

Subsystem: Pentose phosphate pathway